# Cardiolipin Biosynthesis CL(10:0/15:0/17:0/a-25:0) (SMP0177862)

Organism: Homo sapiens
Category: Metabolic

## Description
Cardiolipin (CL) is an important component of the inner mitochondrial membrane where it constitutes about 20% of the total lipid composition. It is essential for the optimal function of numerous enzymes that are involved in mitochondrial energy metabolism (Wikipedia). Cardiolipin biosynthesis occurs mainly in the mitochondria, but there also exists an alternative synthesis route for CDP-diacylglycerol that takes place in the endoplasmic reticulum. This second route may supplement this pathway. All membrane-localized enzymes are coloured dark green in the image. First, dihydroxyacetone phosphate (or glycerone phosphate) from glycolysis is used by the cytosolic enzyme glycerol-3-phosphate dehydrogenase [NAD(+)] to synthesize sn-glycerol 3-phosphate. Second, the mitochondrial outer membrane enzyme glycerol-3-phosphate acyltransferase esterifies an acyl-group to the sn-1 position of sn-glycerol 3-phosphate to form 1-acyl-sn-glycerol 3-phosphate (lysophosphatidic acid or LPA). Third, the enzyme 1-acyl-sn-glycerol-3-phosphate acyltransferase converts LPA into phosphatidic acid (PA or 1,2-diacyl-sn-glycerol 3-phosphate) by esterifying an acyl-group to the sn-2 position of the glycerol backbone. PA is then transferred to the inner mitochondrial membrane to continue cardiolipin synthesis. Fourth, magnesium-dependent phosphatidate cytidylyltransferase catalyzes the conversion of PA into CDP-diacylglycerol. Fifth, CDP-diacylglycerol--glycerol-3-phosphate 3-phosphatidyltransferase synthesizes phosphatidylglycerophosphate (PGP). Sixth, phosphatidylglycerophosphatase and protein-tyrosine phosphatase dephosphorylates PGP to form phosphatidylglycerol (PG). Last, cardiolipin synthase catalyzes the synthesis of cardiolipin by transferring a phosphatidyl group from a second CDP-diacylglycerol to PG. It requires a divalent metal cation cofactor.

## References
PMID 16678169, PMID 21173190, PMID 22409430, PMID 16460752, PMID 24549054, PMID 7772607, PMID 14702039, PMID 17974005